Aminoacyl-tRNA biosynthesis in Corynebacterium diphtheriae (strain HC01)
Subsystem of Path2Models BMID000000141628, a genome-scale metabolic model of Corynebacterium diphtheriae (strain HC01). It holds 25 reactions and 49 genes.
The model assigns no subsystems; reactions are grouped by the KEGG pathway of their KEGG reaction, so a group may be only a fragment of its pathway. Arrows are two-way because the pipeline did not curate directions.

reaction | equation | compartment | EC | gene rule | PMID
MNXR55425_i: 10-Formyltetrahydrofolate:L-methionyl-tRNA N-formyltransferase | (6S)-5,6,7,8-tetrahydrofolate + N-formylmethionyl-tRNA(fMet) <=> 10-formyltetrahydrofolate(2-) + Met-tRNA(Met) | intracellular | 2.1.2.9 | CDHC01_1250 | -
MNXR48613_i: L-Methionine:tRNAMet ligase (AMP-forming) | H(+) + diphosphate(3-) + AMP + Met-tRNA(Met) <=> ATP + L-methionine zwitterion + tRNA(Met) | intracellular | 6.1.1.10 | CDHC01_0785 or MetaCyc_GHQ6_808_MONOMER | -
MNXR55176_i: L-Cysteine:tRNA(Cys) ligase (AMP-forming) | H(+) + ATP + L-cysteine zwitterion + tRNA(Cys) <=> diphosphate(3-) + AMP + L-cysteinyl-tRNA(Cys) | intracellular | 6.1.1.16 | CDHC01_1866 or MetaCyc_GHQ6_1223_MONOMER or MetaCyc_GHQ6_1922_MONOMER | -
MNXR48752_i: L-glutamate:tRNA(Glu) ligase (AMP-forming) | ATP + L-glutamate + tRNA(Glu) <=> diphosphate(3-) + AMP + L-glutamyl-tRNA(Glu) | intracellular | 6.1.1.17, 6.1.1.24 | CDHC01_0207 or CDHC01_1024 or MetaCyc_GHQ6_1049_MONOMER | -
MNXR59559_i: Glu-tRNA(Gln):L-glutamine amido-ligase(ADP-forming) | H2O + ATP + L-glutamine zwitterion + L-glutamyl-tRNA(Glu) <=> 2 H(+) + ADP + L-glutamate + Gln-tRNA(Gln) + phosphate | intracellular | 6.3.5.7 | CDHC01_0989 or CDHC01_0990 or CDHC01_0999 or MetaCyc_GHQ6_1014_MONOMER or MetaCyc_GHQ6_1015_MONOMER or MetaCyc_GHQ6_1024_MONOMER | -
MNXR35885_i: L-Glutamine:tRNA(Gln) ligase (AMP-forming) | H(+) + diphosphate(3-) + AMP + Gln-tRNA(Gln) <=> ATP + L-glutamine zwitterion + tRNA(Gln) | intracellular | 6.1.1.18 | - | -
MNXR36000_i: Asp-tRNA(Asn):L-glutamine amido-ligase (ADP-forming) | H2O + ATP + L-glutamine zwitterion + L-aspartyl-tRNA(Asn) <=> 2 H(+) + ADP + L-glutamate + Asn-tRNA(Asn) + phosphate | intracellular | 6.3.5.6 | CDHC01_0989 or CDHC01_0990 or CDHC01_0999 | -
MNXR48605_i: L-Asparagine:tRNA(Asn) ligase (AMP-forming) | H(+) + diphosphate(3-) + AMP + Asn-tRNA(Asn) <=> L-asparagine zwitterion + ATP + tRNA(Asn) | intracellular | 6.1.1.22 | - | -
MNXR59509_i: L-Glutamate:tRNA(Gln) ligase (AMP-forming) | H(+) + ATP + tRNA(Gln) + L-glutamate <=> diphosphate(3-) + AMP + L-glutamyl-tRNA(Glu) | intracellular | 6.1.1.24 | MetaCyc_GHQ6_1049_MONOMER | -
MNXR48610_i: L-Isoleucine:tRNA(Ile) ligase (AMP-forming) | H(+) + diphosphate(3-) + AMP + L-isoleucyl-tRNA(Ile) <=> L-isoleucine zwitterion + ATP + tRNA(Ile) | intracellular | 6.1.1.5 | CDHC01_1527 or MetaCyc_GHQ6_1564_MONOMER | -
MNXR48609_i: L-Histidine:tRNA(His) ligase (AMP-forming) | H(+) + diphosphate(3-) + AMP + L-histidyl-tRNA(His) <=> L-histidine zwitterion + ATP + tRNA(His) | intracellular | 6.1.1.21 | CDHC01_1286 or MetaCyc_GHQ6_1319_MONOMER | -
MNXR48614_i: L-Phenylalanine:tRNA(Ala) ligase (AMP-forming) | H(+) + diphosphate(3-) + AMP + L-phenylalanyl-tRNA(Phe) <=> ATP + tRNA(Phe) + L-phenylalanine | intracellular | 6.1.1.20 | CDHC01_1094 or CDHC01_1095 or MetaCyc_GHQ6_1123_MONOMER or MetaCyc_GHQ6_1124_MONOMER | -
MNXR48603_i: L-Arginine:tRNA(Arg) ligase (AMP-forming) | 2 H(+) + diphosphate(3-) + AMP + Arg-tRNA(Arg) <=> ATP + L-argininium(1+) + tRNA(Arg) | intracellular | 6.1.1.19 | CDHC01_0943 or MetaCyc_GHQ6_968_MONOMER | -
MNXR48608_i: glycine:tRNA(Gly) ligase (AMP-forming) | H(+) + diphosphate(3-) + AMP + glycyl-tRNA(Gly) <=> glycine + ATP + tRNA(Gly) | intracellular | 6.1.1.14 | CDHC01_1643 or MetaCyc_GHQ6_1683_MONOMER | -
MNXR55086_i: L-Aspartate:tRNA(Asp) ligase (AMP-forming) | ATP + L-aspartate(1-) + tRNA(Asp) <=> diphosphate(3-) + AMP + L-aspartyl-tRNA(Asn) | intracellular | 6.1.1.12, 6.1.1.23 | CDHC01_1278 or MetaCyc_GHQ6_1312_MONOMER | -
MNXR48615_i: L-Serine:tRNA(Ser) ligase (AMP-forming) | H(+) + diphosphate(3-) + AMP + L-seryl-tRNA(Ser) <=> ATP + L-serine + tRNA(Ser) | intracellular | 6.1.1.11 | CDHC01_2130 or MetaCyc_GHQ6_2189_MONOMER | -
MNXR60695_i: L-serine:tRNASec ligase (AMP-forming) | H(+) + ATP + L-serine + tRNA(Sec) <=> diphosphate(3-) + AMP + L-seryl-tRNA(Sec) | intracellular | 6.1.1.11 | CDHC01_2130 or MetaCyc_GHQ6_2189_MONOMER | -
MNXR50045_i: L-Valine:tRNAVal ligase (AMP-forming) | H(+) + diphosphate(3-) + AMP + L-valyl-tRNA(Val) <=> L-valine zwitterion + ATP + tRNA(Val) | intracellular | 6.1.1.9 | CDHC01_1720 or MetaCyc_GHQ6_1760_MONOMER | -
MNXR39686_i: L-Alanine:tRNA(Ala) ligase (AMP-forming) | H(+) + diphosphate(3-) + AMP + Ala-tRNA(Ala) <=> ATP + L-alanine zwitterion + tRNA(Ala) | intracellular | 6.1.1.7 | CDHC01_1275 or MetaCyc_GHQ6_1309_MONOMER | -
MNXR55679_i: L-Lysine:tRNALys ligase (AMP-forming) | H(+) + ATP + L-lysinium(1+) + MNXM95609 <=> diphosphate(3-) + AMP + L-lysyl-tRNA(Lys) | intracellular | 6.1.1.6 | CDHC01_1882 or CDHC01_2040 or MetaCyc_GHQ6_1938_MONOMER or MetaCyc_GHQ6_2098_MONOMER | -
MNXR48611_i: L-Leucine:tRNA(Leu) ligase (AMP-forming) | H(+) + diphosphate(3-) + AMP + Leu-tRNA(Leu) <=> L-leucine zwitterion + ATP + tRNA(Leu) | intracellular | 6.1.1.4 | CDHC01_2206 or MetaCyc_GHQ6_2268_MONOMER | -
MNXR48616_i: L-Threonine:tRNA(Thr) ligase (AMP-forming) | H(+) + diphosphate(3-) + AMP + L-threonyl-tRNA(Thr) <=> L-threonine zwitterion + ATP + tRNA(Thr) | intracellular | 6.1.1.3 | CDHC01_1330 or MetaCyc_GHQ6_1363_MONOMER | -
MNXR48617_i: L-Tryptophan -tRNA(Trp) ligase (AMP-forming) | H(+) + diphosphate(3-) + AMP + L-tryptophyl-tRNA(Trp) <=> ATP + tRNA(Trp) + L-tryptophan zwitterion | intracellular | 6.1.1.2 | CDHC01_0574 or MetaCyc_GHQ6_592_MONOMER | -
MNXR39679_i: L-Tyrosine:tRNA(Tyr) ligase (AMP-forming) | H(+) + diphosphate(3-) + AMP + L-tyrosyl-tRNA(Tyr) <=> ATP + L-tyrosine zwitterion + tRNA(Tyr) | intracellular | 6.1.1.1 | CDHC01_1105 or MetaCyc_GHQ6_1134_MONOMER | -
MNXR39691_i: L-proline:tRNA(Pro) ligase (AMP-forming) | H(+) + diphosphate(3-) + AMP + L-prolyl-tRNA(Pro) <=> L-proline + ATP + tRNA(Pro) | intracellular | 6.1.1.15 | CDHC01_1427 or MetaCyc_GHQ6_1465_MONOMER | -

Genes: CDHC01_1250, CDHC01_0207, CDHC01_1024, MetaCyc_GHQ6_1049_MONOMER, CDHC01_1527, MetaCyc_GHQ6_1564_MONOMER, CDHC01_1286, MetaCyc_GHQ6_1319_MONOMER, CDHC01_1094, CDHC01_1095, MetaCyc_GHQ6_1123_MONOMER, MetaCyc_GHQ6_1124_MONOMER, CDHC01_0943, MetaCyc_GHQ6_968_MONOMER, CDHC01_1866, MetaCyc_GHQ6_1223_MONOMER, MetaCyc_GHQ6_1922_MONOMER, CDHC01_1643, MetaCyc_GHQ6_1683_MONOMER, CDHC01_1278, MetaCyc_GHQ6_1312_MONOMER, CDHC01_2130, MetaCyc_GHQ6_2189_MONOMER, CDHC01_0785, MetaCyc_GHQ6_808_MONOMER, CDHC01_1720, MetaCyc_GHQ6_1760_MONOMER, CDHC01_1275, MetaCyc_GHQ6_1309_MONOMER, CDHC01_1882, CDHC01_2040, MetaCyc_GHQ6_1938_MONOMER, MetaCyc_GHQ6_2098_MONOMER, CDHC01_2206, MetaCyc_GHQ6_2268_MONOMER, CDHC01_1330, MetaCyc_GHQ6_1363_MONOMER, CDHC01_0574, MetaCyc_GHQ6_592_MONOMER, CDHC01_1105, MetaCyc_GHQ6_1134_MONOMER, CDHC01_1427, MetaCyc_GHQ6_1465_MONOMER, CDHC01_0989, CDHC01_0990, CDHC01_0999, MetaCyc_GHQ6_1014_MONOMER, MetaCyc_GHQ6_1015_MONOMER, MetaCyc_GHQ6_1024_MONOMER